PlantCoreMetabolism v2.0.0 (sshameer/DielLeafModeling): formylTHFbiosynthesisI
Organism: an organism or community that the file does not name
13 reactions.

reaction | equation | compartment | EC | gene rule | PMID
HOMOCYSMETB12_RXN_p: HOMOCYSMETB12-RXN:5-methyltetrahydrofolate--homocysteine S-methyltransferase | 5-METHYL-THF + HOMO-CYS => L-Methionine + Tetrahydrofolate | plastid | 2.1.1.13 | - | -
FORMATETHFLIG_RXN_p: FORMATETHFLIG-RXN:Formate--tetrahydrofolate ligase | 0.1 aATP [plastid] + Tetrahydrofolate [plastid] + 0.9 ATP [plastid] + Formate [plastid] + 0.4 H+ [plastid] => 10-FORMYL-THF [plastid] + 0.2 aADP [plastid] + 0.7 Pi [cytoplasm] + 0.3 aPi [cytoplasm] + 0.8 ADP [plastid] | several | 6.3.4.3 | - | -
FORMYLTHFDEFORMYL_RXN_p: FORMYLTHFDEFORMYL-RXN:Formyltetrahydrofolate deformylase | H2O + 10-FORMYL-THF => Tetrahydrofolate + H+ + Formate | plastid | 3.5.1.10 | - | -
GLYOHMETRANS_RXN_p: GLYOHMETRANS-RXN:NIL | Tetrahydrofolate + L-Serine <=> Glycine + H2O + METHYLENE-THF | plastid | 2.1.2.1 | - | -
HOMOCYSMETB12_RXN_c: HOMOCYSMETB12-RXN:5-methyltetrahydrofolate--homocysteine S-methyltransferase | 5-METHYL-THF + HOMO-CYS => Tetrahydrofolate + L-Methionine | cytoplasm | 2.1.1.13 | - | -
GLYOHMETRANS_RXN_c: GLYOHMETRANS-RXN:NIL | L-Serine + Tetrahydrofolate <=> Glycine + H2O + METHYLENE-THF | cytoplasm | 2.1.2.1 | - | -
1.5.1.20_RXN_c: 1.5.1.20-RXN:Methylenetetrahydrofolate reductase (NADPH) | NADH + H+ + METHYLENE-THF => 5-METHYL-THF + NAD | cytoplasm | 1.5.1.20 | - | -
METHYLENETHFDEHYDROG_NADP_RXN_c: METHYLENETHFDEHYDROG-NADP-RXN:Methylenetetrahydrofolate dehydrogenase (NADP+) | NADP + METHYLENE-THF => 5-10-METHENYL-THF + NADPH | cytoplasm | 1.5.1.5 | - | -
METHENYLTHFCYCLOHYDRO_RXN_c: METHENYLTHFCYCLOHYDRO-RXN:Methenyltetrahydrofolate cyclohydrolase | 5-10-METHENYL-THF + H2O => 10-FORMYL-THF + H+ | cytoplasm | 3.5.4.9 | - | -
DIHYDROFOLATEREDUCT_RXN_m: DIHYDROFOLATEREDUCT-RXN:Dihydrofolate reductase | H+ + Dihydrofolate + NADPH => Tetrahydrofolate + NADP | mitochondrion | 1.5.1.3 | - | -
GLYOHMETRANS_RXN_m: GLYOHMETRANS-RXN:NIL | L-Serine + Tetrahydrofolate <=> H2O + METHYLENE-THF + Glycine | mitochondrion | 2.1.2.1 | - | -
GCVMULTI_RXN_m: GCVMULTI-RXN:NIL | Glycine + NAD + Tetrahydrofolate => CARBON-DIOXIDE + METHYLENE-THF + NADH + NH3 | mitochondrion | - | - | -
THYMIDYLATESYN_RXN_m: THYMIDYLATESYN-RXN:Thymidylate synthase | METHYLENE-THF + dUMP => dTMP + Dihydrofolate | mitochondrion | 2.1.1.45 | - | -